Generated by homology with MetaCyc database (JunGeng/Microbiota-D3): L-lysine biosynthesis I
Organism: Lachnospiraceae bacterium
6 reactions and 7 genes.

- L-aspartate 4-semialdehyde + pyruvate -> (2S,4S)-4-hydroxy-2,3,4,5-tetrahydrodipicolinate + H+ + H2O in the system. 4-hydroxy-tetrahydrodipicolinate synthase (EC 4.3.3.7), encoded by WP_009255433.1 or WP_009255588.1. PMID 20503968.
- (2S,4S)-4-hydroxy-2,3,4,5-tetrahydrodipicolinate + NADH-P-OR-NOP + H+ -> (S)-2,3,4,5-tetrahydrodipicolinate + NAD(P)+ + H2O in the system. 4-hydroxy-tetrahydrodipicolinate reductase (EC 1.17.1.8), encoded by WP_009255587.1. PMID 4378965.
- L,L-diaminopimelate <-> meso-diaminopimelate in the system. diaminopimelate epimerase (EC 5.1.1.7), encoded by WP_009254478.1.
- meso-diaminopimelate + H+ -> CO2 + L-lysine in the system. diaminopimelate decarboxylase (EC 4.1.1.20), encoded by WP_009256495.1.
- ATP + L-aspartate -> ADP + L-aspartyl-4-phosphate in the system. aspartate kinase;aspartokinase (EC 2.7.2.4), encoded by WP_009250865.1.
- L-aspartate 4-semialdehyde + NADP+ + phosphate <-> L-aspartyl-4-phosphate + NADPH + H+ in the system. aspartate semialdehyde dehydrogenase;aspartate-beta-semialdehyde dehydrogenase;aspartate-semialdehyde dehydrogenase (EC 1.2.1.11), encoded by WP_009252423.1.

Genes: WP_009255433.1, WP_009255588.1, WP_009254478.1, WP_009256495.1, WP_009255587.1, WP_009250865.1, WP_009252423.1